Linoleic acid metabolism in Gramella forsetii (strain KT0803)
Subsystem of Path2Models BMID000000140425, a genome-scale metabolic model of Gramella forsetii (strain KT0803). It holds 2 reactions and 6 genes.
The model assigns no subsystems; reactions are grouped by the KEGG pathway of their KEGG reaction, so a group may be only a fragment of its pathway. Arrows are two-way because the pipeline did not curate directions.

1. 13-HODE:NAD+ oxidoreductase (MNXR42531_i)
   H(+) + NADH(2-) + 13-KODE <-> NAD(+) + 13(S)-HODE  (intracellular)
   Genes: GFO_0977 or GFO_0981 or GFO_1709 or GFO_2687 or GFO_3408
   KEGG R07058

2. Phosphatidylcholine 2-acylhydrolase (MNXR48787_i), EC 3.1.1.4
   linoleate + 1-acylglycerophosphocholine <-> a 1,2-diacyl-sn-glycero-3-phosphocholine + H2O  (intracellular)
   Genes: GFO_0043
   KEGG R07064

Genes: GFO_0977, GFO_0981, GFO_1709, GFO_2687, GFO_3408, GFO_0043